Pathway: Pyruvate metabolism - Taylorella equigenitalis ATCC 35865
KEGG pathway tea00620
Organism: Taylorella equigenitalis ATCC 35865 (Prokaryotes > Bacteria > Betaproteobacteria > Taylorella)
Genes are placed on KEGG's reference pathway by orthology. The organism may not use every step.
Class: Metabolism > Carbohydrate metabolism

Pyruvate oxidation, pyruvate => acetyl-CoA (module M00307, complete in this genome)
Step 1: Pyruvate + Thiamin diphosphate => 2-(alpha-Hydroxyethyl)thiamine diphosphate. Pyruvate + Thiamin diphosphate <=> 2-(alpha-Hydroxyethyl)thiamine diphosphate + CO2 (R00014, EC 1.2.4.1). Catalysed by pyruvate dehydrogenase E1 component: aceE (KUI_0781).
Step 2: 2-(alpha-Hydroxyethyl)thiamine diphosphate + Enzyme N6-(lipoyl)lysine <=> [Dihydrolipoyllysine-residue acetyltransferase] S-acetyldihydrolipoyllysine + Thiamin diphosphate (R03270, EC 1.2.4.1). Catalysed by pyruvate dehydrogenase E1 component: aceE.
Step 3: [Dihydrolipoyllysine-residue acetyltransferase] S-acetyldihydrolipoyllysine <=> Acetyl-CoA + Enzyme N6-(dihydrolipoyl)lysine. Acetyl-CoA + Enzyme N6-(dihydrolipoyl)lysine <=> CoA + [Dihydrolipoyllysine-residue acetyltransferase] S-acetyldihydrolipoyllysine (R02569, EC 2.3.1.12). Catalysed by pyruvate dehydrogenase E2 component (dihydrolipoyllysine-residue acetyltransferase): aceF (KUI_0782).
  Alternative to steps 1-3: Pyruvate => Acetyl-CoA. Pyruvate + CoA + NAD+ <=> Acetyl-CoA + CO2 + NADH + H+ (R00209, EC 1.2.1.104). Catalysed by pyruvate dehydrogenase E1 component: aceE; dihydrolipoyl dehydrogenase: odhL (KUI_0705), lpdA (KUI_0783); pyruvate dehydrogenase E2 component (dihydrolipoyllysine-residue acetyltransferase): aceF.
Step 4: Enzyme N6-(dihydrolipoyl)lysine <=> Enzyme N6-(lipoyl)lysine. Enzyme N6-(dihydrolipoyl)lysine + NAD+ <=> Enzyme N6-(lipoyl)lysine + NADH + H+ (R07618, EC 1.8.1.4). Catalysed by dihydrolipoyl dehydrogenase: odhL, lpdA.

Further reactions
  (S)-Malate <=> Pyruvate + CO2. (S)-Malate + NADP+ <=> Pyruvate + CO2 + NADPH + H+ (R00216, EC 1.1.1.40). Catalysed by malate dehydrogenase (oxaloacetate-decarboxylating)(NADP+): maeB (KUI_0702).
  Oxaloacetate <=> (S)-Malate. (S)-Malate + NAD+ <=> Oxaloacetate + NADH + H+ (R00342, EC 1.1.1.37). Catalysed by malate dehydrogenase: KUI_0978.
  Pyruvate <=> Phosphoenolpyruvate. ATP + Pyruvate + H2O <=> AMP + Phosphoenolpyruvate + Orthophosphate (R00199, EC 2.7.9.2). Catalysed by pyruvate, water dikinase: pps (KUI_0812).
  Acetate <=> Acetyl adenylate. ATP + Acetate <=> Diphosphate + Acetyl adenylate (R00316, EC 6.2.1.1). Catalysed by acetyl-CoA synthetase: KUI_0580.
  Acetyl adenylate <=> Acetyl-CoA. Acetyl adenylate + CoA <=> AMP + Acetyl-CoA (R00236, EC 6.2.1.1). Catalysed by acetyl-CoA synthetase: KUI_0580.
  Acetyl-CoA => Malonyl-CoA. ATP + Acetyl-CoA + HCO3- <=> ADP + Orthophosphate + Malonyl-CoA (R00742, EC 6.4.1.2). Catalysed by acetyl-CoA carboxylase, biotin carboxylase subunit: KUI_1397; acetyl-CoA carboxylase carboxyl transferase subunit alpha: accA (KUI_0598); acetyl-CoA carboxylase carboxyl transferase subunit beta: accD (KUI_0488); acetyl-CoA carboxylase biotin carboxyl carrier protein: fabE (KUI_1398).
  Acetyl-CoA => alpha-Isopropylmalate. alpha-Isopropylmalate + CoA <=> Acetyl-CoA + 3-Methyl-2-oxobutanoic acid + H2O (R01213, EC 2.3.3.13). Catalysed by 2-isopropylmalate synthase: leuA (KUI_0024).
  (S)-Malate <=> Fumarate. (S)-Malate <=> Fumarate + H2O (R01082, EC 4.2.1.2). Catalysed by fumarate hydratase, class I: fumA (KUI_0429).
  (S)-Lactate => Pyruvate. (S)-Lactate + 2 Ferricytochrome c <=> Pyruvate + 2 Ferrocytochrome c + 2 H+ (R00196, EC 1.1.2.3). Catalysed by L-lactate dehydrogenase (cytochrome): KUI_0666.
  (R)-S-Lactoylglutathione => (R)-Lactate. (R)-S-Lactoylglutathione + H2O <=> Glutathione + (R)-Lactate (R01736, EC 3.1.2.6). Catalysed by hydroxyacylglutathione hydrolase: gloB (KUI_1374).
  Ethanol => Acetaldehyde. Ethanol + Ubiquinone <=> Acetaldehyde + Ubiquinol (R09479, EC 1.1.5.5). Catalysed by alcohol dehydrogenase (quinone), cytochrome c subunit: adhB (KUI_1449).

Modules complete in this genome
  Pyruvate oxidation, pyruvate => acetyl-CoA (M00307)
